E. coli iJR904 (bioasp/meneco-pp): Murein Recycling
Organism: an organism or community that the file does not name
24 reactions.
The model file names no subsystems; reactions are grouped by the subsystem or pathway that their identifiers have in BiGG, VMH, KEGG or MetaCyc, so a group may be only a fragment of its pathway.

1. D-alanine-D-alanine dipeptidase, EC 3.4.13.22
   D-Alanyl-D-alanine + H2O → 2 ala-D  (cytosol)

2. Anhydrous-N-Acetylmuramyl-tetrapeptide L,D-carboxypeptidase
   1,6-anhydrous-N-Acetylmuramyl-tetrapeptide + H2O → 1,6-anhydrous-N-Acetylmuramyl-tripeptide + ala-D  (cytosol)

3. Anhydrous-N-Acetylmuramyl-tripeptide amidase
   1,6-anhydrous-N-Acetylmuramyl-tripeptide + H2O → L-alanine-D-glutamate-meso-2,6-diaminoheptanedioate + 1,6-anhydrous-N-Acetylmuramate  (cytosol)

4. L-alanyl-gamma-D-glutamyl-meso-diaminopimelate hydrolase
   L-alanine-D-glutamate-meso-2,6-diaminoheptanedioate + H2O → L-alanine-D-glutamate + Meso-2,6-Diaminoheptanedioate  (cytosol)

5. L-alanyl-gamma-glutamate epimerase, EC 5.1.1.20
   L-alanine-D-glutamate ⇌ L-alanine-L-glutamate  (cytosol)

6. L-alanyl-gamma-L-glutamate peptidase, EC 3.4.13.18
   L-alanine-L-glutamate + H2O → glu-L + ala-L  (cytosol)

7. Murein D,D-endopeptidase (murein3px4p) (periplasm)
   H2O + Two disacharide linked murein units, tripeptide crosslinked tetrapeptide (A2pm->D-ala) (middle of chain) → Two linked disacharide tetrapeptide and tripeptide murein units (uncrosslinked, middle of chain)  (periplasm)

8. Murein lytic transglycosylase (murein4p3p) (periplasm)
   Two linked disacharide tetrapeptide and tripeptide murein units (uncrosslinked, middle of chain) → N-Acetyl-D-glucosamine(anhydrous)N-Acetylmuramyl-tetrapeptide + N-Acetyl-D-glucosamine(anhydrous)N-Acetylmuramyl-tripeptide  (periplasm)

9. N-Acetyl-D-glucosamine(anhydrous)N-Acetylmuramyl-tripeptide amidase (periplasm)
   N-Acetyl-D-glucosamine(anhydrous)N-Acetylmuramyl-tripeptide + H2O → L-alanine-D-glutamate-meso-2,6-diaminoheptanedioate + N-Acetyl-D-glucosamine(anhydrous)N-Acetylmuramic acid  (periplasm)

10. Tripeptide (LalaDgluMdap) transport via ABC system (periplasm)
   L-alanine-D-glutamate-meso-2,6-diaminoheptanedioate [periplasm] + ATP C10H12N5O13P3 [cytosol] + H2O [cytosol] → ADP C10H12N5O10P2 [cytosol] + H+ [cytosol] + L-alanine-D-glutamate-meso-2,6-diaminoheptanedioate [cytosol] + Phosphate [cytosol]

11. GlcNAc-anhMurNAc transport in via proton symport (periplasm)
   N-Acetyl-D-glucosamine(anhydrous)N-Acetylmuramic acid [periplasm] + H+ [periplasm] → H+ [cytosol] + N-Acetyl-D-glucosamine(anhydrous)N-Acetylmuramic acid [cytosol]

12. N-Acetyl-D-glucosamine(anhydrous)N-Acetylmuramyl beta -1,4-N-acetylglucosaminidase
   N-Acetyl-D-glucosamine(anhydrous)N-Acetylmuramic acid + H2O → N-Acetyl-D-glucosamine + 1,6-anhydrous-N-Acetylmuramate  (cytosol)

13. GlcNAc-anhMurNAc tripeptide transport in via proton symport (periplasm)
   N-Acetyl-D-glucosamine(anhydrous)N-Acetylmuramyl-tripeptide [periplasm] + H+ [periplasm] → N-Acetyl-D-glucosamine(anhydrous)N-Acetylmuramyl-tripeptide [cytosol] + H+ [cytosol]

14. N-Acetyl-D-glucosamine(anhydrous)N-Acetylmuramyl-tripeptide amidase
   N-Acetyl-D-glucosamine(anhydrous)N-Acetylmuramyl-tripeptide + H2O → L-alanine-D-glutamate-meso-2,6-diaminoheptanedioate + N-Acetyl-D-glucosamine(anhydrous)N-Acetylmuramic acid  (cytosol)

15. N-Acetyl-D-glucosamine(anhydrous)N-Acetylmuramyl-tripeptide beta -1,4-N-acetylglucosaminidase
   N-Acetyl-D-glucosamine(anhydrous)N-Acetylmuramyl-tripeptide + H2O → 1,6-anhydrous-N-Acetylmuramyl-tripeptide + N-Acetyl-D-glucosamine  (cytosol)

16. N-Acetyl-D-glucosamine(anhydrous)N-Acetylmuramyl-tetrapeptide amidase (periplasm)
   N-Acetyl-D-glucosamine(anhydrous)N-Acetylmuramyl-tetrapeptide + H2O → L-alanine-D-glutamate-meso-2,6-diaminoheptanedioate-D-alanine + N-Acetyl-D-glucosamine(anhydrous)N-Acetylmuramic acid  (periplasm)

17. GlcNAc-anhMurNAc tetrapeptide transport in via proton symport (periplasm)
   N-Acetyl-D-glucosamine(anhydrous)N-Acetylmuramyl-tetrapeptide [periplasm] + H+ [periplasm] → H+ [cytosol] + N-Acetyl-D-glucosamine(anhydrous)N-Acetylmuramyl-tetrapeptide [cytosol]

18. N-Acetyl-D-glucosamine(anhydrous)N-Acetylmuramyl-tetrapeptide amidase
   N-Acetyl-D-glucosamine(anhydrous)N-Acetylmuramyl-tetrapeptide + H2O → L-alanine-D-glutamate-meso-2,6-diaminoheptanedioate-D-alanine + N-Acetyl-D-glucosamine(anhydrous)N-Acetylmuramic acid  (cytosol)

19. N-Acetyl-D-glucosamine(anhydrous)N-Acetylmuramyl-tetrapeptide L,D-carboxypeptidase
   N-Acetyl-D-glucosamine(anhydrous)N-Acetylmuramyl-tetrapeptide + H2O → N-Acetyl-D-glucosamine(anhydrous)N-Acetylmuramyl-tripeptide + ala-D  (cytosol)

20. Murein D,D-endopeptidase (murein4px4px4p) (periplasm)
   H2O + Three disacharide linked murein units (tetrapeptide crosslinked tetrapeptide (A2pm->D-ala) & tetrapeptide corsslinked tetrapeptide (A2pm->D-ala)) (middle of chain) → Three disacharide linked murein units (tetrapeptide crosslinked tetrapeptide (A2pm->D-ala), one uncrosslinked tetrapaptide) (middle of chain)  (periplasm)

21. Murein lytic transglycosylase (murein4px4p4p) (periplasm)
   Three disacharide linked murein units (tetrapeptide crosslinked tetrapeptide (A2pm->D-ala), one uncrosslinked tetrapaptide) (middle of chain) → N-Acetyl-D-glucosamine(anhydrous)N-Acetylmuramyl-tetrapeptide + Two disacharide linked murein units, tetrapeptide corsslinked tetrapeptide (A2pm->D-ala) (middle of chain)  (periplasm)

22. Murein D,D-endopeptidase (murein4px4p) (periplasm)
   H2O + Two disacharide linked murein units, tetrapeptide corsslinked tetrapeptide (A2pm->D-ala) (middle of chain) → Two linked disacharide tetrapeptide murein units (uncrosslinked, middle of chain)  (periplasm)

23. Murein lytic transglycosylase (murein4p4p) (periplasm)
   Two linked disacharide tetrapeptide murein units (uncrosslinked, middle of chain) → 2 N-Acetyl-D-glucosamine(anhydrous)N-Acetylmuramyl-tetrapeptide  (periplasm)

24. UDP-N-acetylmuramoyl-L-alanyl-D-gamma-glutamyl-meso-2,6-diaminopimelate-D-alanine L,D-carboxypeptidase
   H2O + UDP-N-acetylmuramoyl-L-alanyl-D-gamma-glutamyl-meso-2,6-diaminopimelate-D-alanine → UDP-N-acetylmuramoyl-L-alanyl-D-gamma-glutamyl-meso-2,6-diaminopimelate + ala-D  (cytosol)